Cardiolipin Biosynthesis CL(14:1(9Z)/15:0/20:1(11Z)/23:1(11Z)) (SMP0009951, PW010809)

Organism: Saccharomyces cerevisiae
Category: Metabolic

Summary:
The biosynthesis of cardiolipin (CL) begins in the endoplasmic reticulum. Glycerone phosphate interacts with an NADPH resulting in the release of NADP and glycerol 3-phosphate. Glycerol 3-phosphate reacts with glycerol-3-phosphate O-acyltransferase resulting in the release of 1-acyl-sn-glycerol 3-phosphate (lysophosphatidic acid or LysoPA). The resulting compound reacts with an acyl-CoA via lysophosphatidate acyltransferase, resulting in the release of a phosphatidic acid (PA or 1,2-diacyl-sn-glycerol 3-phosphate). Phosphatidic acid is transported to the mitochondrial outer membrane. Once in, it gets transported into the mitochondrial inner membrane. The phosphatidic acid reacts with cytidine triphosphate through a phosphatidate cytidyltransferase resulting in the release of a CDP-diacylglycerol (CDP-DG). The resulting compound reacts with a glycerol 3-phosphate through a CDP-diacylglycerol-glycerol-3-phosphate 3-phosphatidyltransferase resulting in the release of cytidine monophosphate and phosphatidylglycerophosphate (PGP). PGP reacts with phosphatidylglycerophosphatase GEP4 resulting in the release of phosphatidylglycerol (PG). PG reacts with a CDP-DG through a cardiolipin synthase resulting in the release of CL and cytidine monophosphate. Cardiolipin remodelling begins with the removal of an acyl chain to form 1-monolysocardiolipin (1-MLCL) via the lipase Cld1p. This is followed by the enzyme Taz1p transferring an acyl chain from a phospholipid (e.g. phosphatidylcholine) to reform cardiolipin.

Steps:
1. Hydrogen Ion + Glycerone phosphate + NADPH => NADP + Glycerol 3-phosphate
2. (2E)-Hexadecenoyl-CoA + Glycerol 3-phosphate => Coenzyme A + 1-palmitoylglycerol 3-phosphate; catalysed by Glycerol-3-phosphate O-acyltransferase (GPT2, SCT1)
3. Palmityl-CoA + 1-palmitoylglycerol 3-phosphate => Coenzyme A + PA(14:1(9Z)/15:0); catalysed by oleoyl-CoA: lysophosphatidate acyltransferase (LOA1, ALE1, TGL4, SLC1, TGL5)
4. Transport: PA(14:1(9Z)/15:0) [Endoplasmic Reticulum] => PA(14:1(9Z)/15:0) [Mitochondrial Outer Membrane]; transporter: ERMES COMPLEX (MMM1, MDM12, MDM10, MDM34)
5. Transport: PA(14:1(9Z)/15:0) [Mitochondrial Outer Membrane] => PA(14:1(9Z)/15:0) [Inner Membrane]; transporter: Ups1/Mdm35p heterodimer (UPS1, MDM35)
6. Cytidine triphosphate + Hydrogen Ion + PA(14:1(9Z)/15:0) => CDP-DG(14:1(9Z)/15:0) + Pyrophosphate; catalysed by Phosphatidate cytidylyltransferase (CDS1, TAM41); EC 2.7.7.41
7. CDP-DG(14:1(9Z)/15:0) + Glycerol 3-phosphate => Cytidine monophosphate + PGP(16:0/16:0) + Hydrogen Ion; catalysed by CDP-diacylglycerol--glycerol-3-phosphate 3-phosphatidyltransferase (PGS1); EC 2.7.8.5
8. Water + PGP(16:0/16:0) => PG(16:0/16:0) + Phosphate; catalysed by Phosphatidylglycerophosphatase GEP4, mitochondrial (GEP4); EC 3.1.3.27
9. PG(16:0/16:0) + CDP-DG(20:1(11Z)/23:1(11Z)) => Cytidine monophosphate + CL(14:1(9Z)/15:0/20:1(11Z)/23:1(11Z)) + Hydrogen Ion; catalysed by Cardiolipin synthase (CMP-forming) (CRD1); EC 2.7.8.41
10. CL(14:1(9Z)/15:0/20:1(11Z)/23:1(11Z)) => CL(14:1(9Z)/15:0/20:1(11Z)/23:1(11Z)) (the change is not specified)
11. CL(14:1(9Z)/15:0/20:1(11Z)/23:1(11Z)) => 1-MLCL(0:0/16:0/16:0/16:0); catalysed by lipase Cldp1 (CENPK1137D_3078)
12. 1-MLCL(0:0/16:0/16:0/16:0) => 2-MLCL(16:0/16:0/16:0/0:0)
13. 2-MLCL(16:0/16:0/16:0/0:0) => 2-MLCL(16:0/16:0/16:0/0:0) (the change is not specified)
14. 2-MLCL(16:0/16:0/16:0/0:0) => CL(14:1(9Z)/15:0/20:1(11Z)/23:1(11Z)); catalysed by transacylase Taz1p (CENPK1137D_1833)

Proteins:
Glycerol-3-phosphate O-acyltransferase 2 (GPT2, P36148); Glycerol-3-phosphate O-acyltransferase 1 (SCT1, P32784); acyl-CoA:lyso-phospholipid acyltransferase (ALE1, Q08548); Probable 1-acyl-sn-glycerol-3-phosphate acyltransferase (SLC1, P33333); Lipase 4 (TGL4, P36165); Lysophosphatidic acid:oleoyl-CoA acyltransferase 1 (LOA1, Q06508); Lipase 5 (TGL5, Q12043); CDP-diacylglycerol--glycerol-3-phosphate 3-phosphatidyltransferase (PGS1, P25578); Phosphatidate cytidylyltransferase, mitochondrial (TAM41, P53230); Phosphatidylglycerophosphatase GEP4, mitochondrial (GEP4, P38812); Protein UPS1, mitochondrial (UPS1, Q05776); Mitochondrial distribution and morphology protein 34 (MDM34, P53083); Phosphatidate cytidylyltransferase (CDS1, P38221); Mitochondrial distribution and morphology protein 35 (MDM35, O60200); Maintenance of mitochondrial morphology protein 1 (MMM1, P41800); Mitochondrial distribution and morphology protein 10 (MDM10, P18409); Mitochondrial distribution and morphology protein 12 (MDM12, Q92328); Cardiolipin synthase (CMP-forming) (CRD1, Q07560); lipase Cldp1 (CENPK1137D_3078, N1P9W4); transacylase Taz1p (CENPK1137D_1833, N1NWI7)

Metabolites:
(2E)-Hexadecenoyl-CoA; 1-MLCL(0:0/16:0/16:0/16:0); 1-palmitoylglycerol 3-phosphate; 2-MLCL(16:0/16:0/16:0/0:0); CDP-DG(14:1(9Z)/15:0); CDP-DG(20:1(11Z)/23:1(11Z)); CL(14:1(9Z)/15:0/20:1(11Z)/23:1(11Z)); Coenzyme A; Cytidine monophosphate; Cytidine triphosphate; Glycerol 3-phosphate; Glycerone phosphate; Hydrogen Ion; NADP; NADPH; PA(14:1(9Z)/15:0); PG(16:0/16:0); PGP(16:0/16:0); Palmityl-CoA; Phosphate; Pyrophosphate; Water